Pathway: Lysine degradation - Erythrobacter sp. BLCC-B19
KEGG pathway erq00310
Organism: Erythrobacter sp. BLCC-B19 (Prokaryotes > Bacteria > Alphaproteobacteria > Erythrobacter)
The steps and any description are KEGG's general ones. This genome's genes are matched to them by orthology.
Only part of this genome's gene assignments is listed here.
Class: Metabolism > Amino acid metabolism

Reactions:
  5-Oxopentanoate <=> Glutarate. 5-Oxopentanoate + NAD+ + H2O <=> Glutarate + NADH + H+ (R02401, EC 1.2.1.20). Catalysed by succinate-semialdehyde dehydrogenase / glutarate-semialdehyde dehydrogenase: PS060_00065.
  Crotonoyl-CoA => (S)-3-Hydroxybutanoyl-CoA. (S)-3-Hydroxybutanoyl-CoA <=> Crotonoyl-CoA + H2O (R03026, EC 4.2.1.17). Catalysed by enoyl-CoA hydratase: PS060_03450.
  Acetoacetyl-CoA => Acetyl-CoA. 2 Acetyl-CoA <=> CoA + Acetoacetyl-CoA (R00238, EC 2.3.1.9). Catalysed by acetyl-CoA C-acetyltransferase: PS060_06700, PS060_07785, PS060_07790, PS060_09945, PS060_14520, PS060_15375, PS060_15530.
  [Dihydrolipoyllysine-residue succinyltransferase] S-glutaryldihydrolipoyllysine => Glutaryl-CoA. Glutaryl-CoA + Enzyme N6-(dihydrolipoyl)lysine <=> CoA + [Dihydrolipoyllysine-residue succinyltransferase] S-glutaryldihydrolipoyllysine (R02571, EC 2.3.1.61). Catalysed by 2-oxoglutarate dehydrogenase E2 component (dihydrolipoamide succinyltransferase): odhB (PS060_12230).
  Enzyme N6-(dihydrolipoyl)lysine => Enzyme N6-(lipoyl)lysine. Enzyme N6-(dihydrolipoyl)lysine + NAD+ <=> Enzyme N6-(lipoyl)lysine + NADH + H+ (R07618, EC 1.8.1.4). Catalysed by dihydrolipoyl dehydrogenase: lpdA (PS060_12225), lpdA (PS060_14060), PS060_15870.
